1382920.3 (emmamglass/Bacterial_Pathogens_GENRE_Database): Glycine, serine and threonine metabolism
Organism: Helicobacter pylori oki102
17 reactions and 16 genes.
The model file names no subsystems; reactions are grouped by the subsystem or pathway that their identifiers have in BiGG, VMH, KEGG or MetaCyc, so a group may be only a fragment of its pathway.
Gene identifiers with a prefix, such as hpyb:HPOKI102_02290, appear to be sequence matches in KEGG and can belong to other species.

- L-Homoserine + ATP -> O-Phospho-L-homoserine + ADP + H+ in the cytosol. ATP:L-homoserine O-phosphotransferase (EC 2.7.1.39), encoded by hpyb:HPOKI102_02290.
- H2O + O-Phospho-L-homoserine -> L-Threonine + Phosphate in the cytosol. O-Phospho-L-homoserine phospho-lyase (adding water) (EC 4.2.3.1, 4.2.99.2), encoded by hpyb:HPOKI102_00780.
- phosphoserine + H2O -> Phosphate + L-Serine in the cytosol. L-O-Phosphoserine phosphohydrolase (EC 3.1.3.3), encoded by hpyb:HPOKI102_03750.
- L-Serine + Indoleglycerol phosphate <-> H2O + L-Tryptophan + Glyceraldehyde3-phosphate in the cytosol. Tryptophan Synthase (EC 4.2.1.20), encoded by hpyb:HPOKI102_06775 or hpyb:HPOKI102_06770.
- L-Serine + CDP-diacylglycerol <-> CMP + H+ + ps_BS in the cytosol. Cdp-Diacylglycerol:L-Serine 3-Phosphatidyltransferase (EC 2.7.8.8), encoded by hpy:HP1071.
- L-Serine -> NH3 + Pyruvate in the cytosol. L-Serine Ammonia-Lyase (EC 4.2.1.13, 4.3.1.17, 4.3.1.19), encoded by hpyb:HPOKI102_00945.
- Pyruvate + L-Serine <-> L-Alanine + Hydroxypyruvate in the cytosol. Serine--Pyruvate Aminotransferase (EC 2.6.1.51), encoded by pur:AOC03_11545.
- Glyoxalate + L-Serine <-> Hydroxypyruvate + Glycine in the cytosol. Serine--Glyoxylate Aminotransferase (EC 2.6.1.45), encoded by pur:AOC03_11545.
- L-Glutamate + Glyoxalate <-> 2-Oxoglutarate + Glycine in the cytosol. Glycine Transaminase (EC 2.6.1.4, 2.6.1.44), encoded by pur:AOC03_11545.
- L-Serine + Tetrahydrofolate <-> H2O + Glycine + 5-10-Methylenetetrahydrofolate in the cytosol. 5,10-Methylenetetrahydrofolate:glycine hydroxymethyltransferase (EC 2.1.2.1), encoded by hpyb:HPOKI102_01225.
- Glycerate + NAD <-> NADH + H+ + Hydroxypyruvate in the cytosol. D-Glycerate Dehydrogenase (EC 1.1.1.26, 1.1.1.29, 1.1.1.81), encoded by hpyb:HPOKI102_00765.
- NAD + 3-Phosphoglycerate <-> 3-Phosphonooxypyruvate + NADH + H+ in the cytosol. Phosphoglycerate Dehydrogenase (EC 1.1.1.95), encoded by hpyo:HPOK113_1018.
- NAD + L-Homoserine <-> NADH + H+ + L-Aspartate4-semialdehyde in the cytosol. Homoserine Dehydrogenase (EC 1.1.1.3), encoded by hpyb:HPOKI102_02930.
- 4-Phospho-L-aspartate + NADPH + H+ <-> L-Aspartate4-semialdehyde + NADP + Phosphate in the cytosol. Aspartate-Semialdehyde Dehydrogenase (EC 1.2.1.11), encoded by kci:CKCE_0405 or hpyb:HPOKI102_06275.
- NADP + L-Homoserine <-> NADPH + H+ + L-Aspartate4-semialdehyde in the cytosol. Homoserine Dehydrogenase (EC 1.1.1.3), encoded by hpyb:HPOKI102_02930.
- ATP + L-Aspartate <-> ADP + 4-Phospho-L-aspartate in the cytosol. Aspartate Kinase (EC 2.7.2.4), encoded by hpyb:HPOKI102_06520.
- Creatine + H2O -> Sarcosine + Urea in the cytosol. Creatine amidinohydrolase (EC 3.5.3.3), encoded by mamo:A6B35_32655.

Genes: hpyb:HPOKI102_06775, hpyb:HPOKI102_06770, hpyb:HPOKI102_02290, kci:CKCE_0405, hpyb:HPOKI102_06275, hpy:HP1071, hpyb:HPOKI102_03750, hpyb:HPOKI102_00945, hpyb:HPOKI102_00780, hpyo:HPOK113_1018, pur:AOC03_11545, hpyb:HPOKI102_02930, hpyb:HPOKI102_06520, mamo:A6B35_32655, hpyb:HPOKI102_01225, hpyb:HPOKI102_00765